Pyrimidine catabolism in Bacteroides thetaiotaomicron VPI-5482
Subsystem of AGORA 1.03 Bacteroides thetaiotaomicron VPI-5482, a genome-scale metabolic model of Bacteroides thetaiotaomicron VPI-5482. It holds 9 reactions and 7 genes.

1. DCMP Deaminase (DCMPDA), EC 3.5.4.12
   dCMP + H2O + H+ <=> dUMP + Ammonium  (cytosol)
   Genes: 6666666.58896.peg.4546

2. 5-Nucleotidase (dUMP) (NTD1), EC 3.1.3.5, 3.1.3.89
   dUMP + H2O => Deoxyuridine + phosphate  (cytosol)
   Genes: (6666666.58896.peg.1313 or 6666666.58896.peg.2611 or 6666666.58896.peg.2612) or 6666666.58896.peg.4264

3. DUTP Diphosphatase (DUTPDP), EC 3.6.1.-, 3.6.1.23, 3.6.1.9
   dUTP + H2O => dUMP + H+ + Diphosphate  (cytosol)
   Genes: 6666666.58896.peg.3699

4. 5-Nucleotidase (UMP) (NTD2), EC 3.1.3.5
   H2O + UMP => phosphate + Uridine  (cytosol)
   Genes: 6666666.58896.peg.1313 or 6666666.58896.peg.2611 or 6666666.58896.peg.2612

5. 5-Nucleotidase (dCMP) (NTD3), EC 3.1.3.5, 3.1.3.89
   dCMP + H2O => Deoxycytidine + phosphate  (cytosol)
   Genes: 6666666.58896.peg.1313 or 6666666.58896.peg.2611 or 6666666.58896.peg.2612

6. Deoxycytidine Deaminase (DCYTD), EC 3.5.4.5
   Deoxycytidine + H2O + H+ => Deoxyuridine + Ammonium  (cytosol)
   Genes: 6666666.58896.peg.1640

7. 5-Nucleotidase (CMP) (NTD4), EC 3.1.3.5, 3.1.3.91
   CMP + H2O => Cytidine + phosphate  (cytosol)
   Genes: 6666666.58896.peg.1313 or 6666666.58896.peg.2611 or 6666666.58896.peg.2612

8. Cytidine Deaminase (CYTD), EC 3.5.4.5
   Cytidine + H2O + H+ => Ammonium + Uridine  (cytosol)
   Genes: 6666666.58896.peg.1640

9. 5-Nucleotidase (dTMP) (NTD5), EC 3.1.3.35, 3.1.3.5, 3.1.3.89
   dTMP + H2O => phosphate + Thymidine  (cytosol)
   Genes: 6666666.58896.peg.1313 or 6666666.58896.peg.2611 or 6666666.58896.peg.2612